One subsystem of Escherichia_coli_O157:H7_str._Sakai_Metacyc (JunGeng/Microbiota-D3), a genome-scale metabolic model of Escherichia coli O157:H7 str. Sakai: 3 reactions and 8 genes.

1. pyruvate:pyruvate acetaldehydetransferase (decarboxylating);alpha-acetolactate synthase;(S)-2-acetolactate synthase, EC 2.2.1.6
   H+ + 2 pyruvate => (S)-2-acetolactate + CO2  (system)
   Genes: ilvI [NP_308108.2] or ilvH [NP_308109.1] or ilvN [NP_312638.1] or ilvB [NP_312639.1] or ilvG [NP_312729.1] or ilvM [NP_312730.1]

2. (R)-2,3-dihydroxy-3-methylbutanoate isomeroreductase;(2R)-2,3-dihydroxy-3-methylbutanoate:NADP+ oxidoreductase (isomerizing), EC 1.1.1.86
   (S)-2-acetolactate + NADPH + H+ => (2R)-2,3-dihydroxy-3-methylbutanoate + NADP+  (system)
   Genes: ilvC [NP_312735.1]

3. 2,3-dihydroxy-isovalerate dehydratase;(R)-2,3-dihydroxy-3-methylbutanoate dehydratase, EC 4.2.1.9
   (2R)-2,3-dihydroxy-3-methylbutanoate => 3-methyl-2-oxobutanoate + H2O  (system)
   Genes: ilvD [NP_312732.1]

Subsystem: pyruvate fermentation to isobutanol (engineered)